1163742.3 (emmamglass/PATHGENN): Fatty acid biosynthesis
Organism: Helicobacter pylori PeCan18
39 reactions and 11 genes.
The model file names no subsystems; reactions are grouped by the subsystem or pathway that their identifiers have in BiGG, VMH, KEGG or MetaCyc, so a group may be only a fragment of its pathway.
Gene identifiers with a prefix, such as hps:HPSH_07120, appear to be sequence matches in KEGG and can belong to other species.

1. Fatty-Acid Synthase, EC 2.3.1.85, 2.3.1.86, 4.2.1.58
   (R)-3-Hydroxyoctanoyl-[acyl-carrier protein] <=> (2E)-Octenoyl-[acp] + H2O  (cytosol)
   Genes: hps:HPSH_07120

2. Enoyl-[Acyl-Carrier-Protein] Reductase (Nadph) (N-C8:0), EC 1.3.1.10, 1.3.1.39, 2.3.1.85
   NADPH + H+ + (2E)-Octenoyl-[acp] <=> NADP + Octanoyl-ACP  (cytosol)
   Genes: hca:HPPC18_00970

3. 3-oxo-decanoyl-[acyl-carrier protein] synthase, EC 2.3.1.179, 2.3.1.180, 2.3.1.41
   Octanoyl-ACP + Malonyl-acyl-carrierprotein- <=> CO2 + 3-oxodecanoyl-acp + ACP  (cytosol)
   Genes: hca:HPPC18_02675

4. (3R)-3-Hydroxydecanoyl-[acyl-carrier-protein]:NADP+ oxidoreductase, EC 1.1.1.100, 2.3.1.85, 2.3.1.86
   NADP + (R)-3-Hydroxydecanoyl-[acyl-carrier protein] <=> 3-oxodecanoyl-acp + NADPH + H+  (cytosol)
   Genes: hca:HPPC18_02685 or pmx:PERMA_1399

5. FabD, EC 2.3.1.39, 2.3.1.85, 2.3.1.86
   H+ + Malonyl-CoA + ACP <=> Malonyl-acyl-carrierprotein- + CoA  (cytosol)
   Genes: hca:HPPC18_00465

6. 3-oxo-hexanoyl-[acyl-carrier protein] synthase, EC 2.3.1.179, 2.3.1.180, 2.3.1.41
   Butyryl-ACP + Malonyl-acyl-carrierprotein- <=> CO2 + 3-Oxohexanoyl-[acp] + ACP  (cytosol)
   Genes: hca:HPPC18_02675

7. 3-Hydroxyhexanoyl-[Acyl-Carrier Protein] Reductase, EC 1.1.1.100, 2.3.1.85, 2.3.1.86
   NADP + D-3-Hydroxyhexanoyl-[acp] <=> 3-Oxohexanoyl-[acp] + NADPH  (cytosol)
   Genes: hca:HPPC18_02685 or pmx:PERMA_1399

8. 3-oxoacyl-[acyl-carrier-protein] synthase, EC 2.3.1.179, 2.3.1.180, 2.3.1.41
   Myristoyl-ACP + Malonyl-acyl-carrierprotein- <=> CO2 + 3-oxohexadecanoyl-acp + ACP  (cytosol)
   Genes: hca:HPPC18_02675

9. (3R)-3-Hydroxypalmitoyl-[acyl-carrier-protein]:NADP+ oxidoreductase, EC 1.1.1.100, 2.3.1.85, 2.3.1.86
   NADP + 2 H+ + R-3-hydroxypalmitoyl-acyl-carrierprotein- <=> 3-oxohexadecanoyl-acp + NADPH  (cytosol)
   Genes: hca:HPPC18_02685 or pmx:PERMA_1399

10. Beta-Ketoacyl-Acp Synthetase, EC 2.3.1.179, 2.3.1.180, 2.3.1.41
   Dodecanoyl-ACP + Malonyl-acyl-carrierprotein- <=> CO2 + 3-oxotetradecanoyl-acp + ACP  (cytosol)
   Genes: hca:HPPC18_02675

11. 3-Oxo-Meristoyl-[Acyl-Carrier Protein] Reductase, EC 1.1.1.100, 2.3.1.85, 2.3.1.86
   NADP + HMA <=> 3-oxotetradecanoyl-acp + NADPH  (cytosol)
   Genes: hca:HPPC18_02685 or pmx:PERMA_1399

12. 3-oxo-octanoyl-[acyl-carrier protein] synthase, EC 2.3.1.179, 2.3.1.180, 2.3.1.41
   Hexanoyl-ACP + H+ + Malonyl-acyl-carrierprotein- <=> CO2 + 3-oxooctanoyl-acp + ACP  (cytosol)
   Genes: hca:HPPC18_02675

13. (3R)-3-Hydroxyoctanoyl-[acyl-carrier-protein]:NADP+ oxidoreductase, EC 1.1.1.100, 2.3.1.85, 2.3.1.86
   NADP + (R)-3-Hydroxyoctanoyl-[acyl-carrier protein] <=> 3-oxooctanoyl-acp + NADPH + H+  (cytosol)
   Genes: hca:HPPC18_02685 or pmx:PERMA_1399

14. Acetoacetyl-[Acyl-Carrier Protein] Synthase, EC 2.3.1.179, 2.3.1.180, 2.3.1.41
   Acetyl-ACP + Malonyl-acyl-carrierprotein- <=> CO2 + Acetoacetyl-ACP + ACP  (cytosol)
   Genes: hca:HPPC18_02675

15. (3R)-3-Hydroxybutanoyl-[acyl-carrier protein]:NADP+ oxidoreductase, EC 1.1.1.100, 2.3.1.85, 2.3.1.86
   NADP + (R)-3-Hydroxybutanoyl-[acyl-carrier protein] <=> Acetoacetyl-ACP + NADPH  (cytosol)
   Genes: hca:HPPC18_02685 or pmx:PERMA_1399

16. 3-oxo-dodecanoyl-[acyl-carrier protein] synthase, EC 2.3.1.179, 2.3.1.180, 2.3.1.41
   Decanoyl-ACP + Malonyl-acyl-carrierprotein- <=> CO2 + 3-oxododecanoyl-acp + ACP  (cytosol)
   Genes: hca:HPPC18_02675

17. 3-Oxo-Dodecanoyl-[Acyl-Carrier Protein] Reductase, EC 1.1.1.100, 2.3.1.85, 2.3.1.86
   NADP + D-3-Hydroxydodecanoyl-[acp] <=> 3-oxododecanoyl-acp + NADPH  (cytosol)
   Genes: hca:HPPC18_02685 or pmx:PERMA_1399

18. 3-Oxoacyl-[Acyl-Carrier-Protein] Synthase Homolog, EC 2.3.1.-, 2.3.1.179, 2.3.1.41
   hexadecanoyl-acp + H+ + Malonyl-acyl-carrierprotein- <=> 3-Oxostearoyl-[acp] + CO2 + ACP  (cytosol)
   Genes: hca:HPPC18_02675

19. Trans Oct-2-Enoyl-[Acp] Reductase, EC 1.3.1.9, 2.3.1.86
   NAD + Octanoyl-ACP <=> NADH + H+ + (2E)-Octenoyl-[acp]  (cytosol)
   Genes: hca:HPPC18_00970

20. Fatty-Acid Synthase, EC 2.3.1.85, 2.3.1.86, 4.2.1.58
   D-3-Hydroxyhexanoyl-[acp] <=> (2E)-Hexenoyl-[acp] + H2O  (cytosol)
   Genes: hps:HPSH_07120

21. Enoyl-[Acyl-Carrier-Protein] Reductase (Nadph) (N-C6:0), EC 1.3.1.10, 1.3.1.39, 2.3.1.85
   NADPH + H+ + (2E)-Hexenoyl-[acp] <=> NADP + Hexanoyl-ACP  (cytosol)
   Genes: hca:HPPC18_00970

22. Trans Hex-2-Enoyl-[Acp]-Reductase, EC 1.3.1.9, 2.3.1.86
   NAD + Hexanoyl-ACP <=> NADH + H+ + (2E)-Hexenoyl-[acp]  (cytosol)
   Genes: hca:HPPC18_00970

23. Fatty-Acid Synthase, EC 2.3.1.85, 2.3.1.86, 4.2.1.58
   (R)-3-Hydroxydecanoyl-[acyl-carrier protein] <=> (2E)-Decenoyl-[acp] + H2O + H+  (cytosol)
   Genes: hps:HPSH_07120

24. 2enoyl-acp reductase (c10:0), EC 1.3.1.9, 2.3.1.86
   NAD + Decanoyl-ACP <=> NADH + 2 H+ + (2E)-Decenoyl-[acp]  (cytosol)
   Genes: hca:HPPC18_00970

25. Enoyl-[Acyl-Carrier-Protein] Reductase (Nadph) (N-C10:0), EC 1.3.1.10, 2.3.1.85
   NADPH + 2 H+ + (2E)-Decenoyl-[acp] <=> NADP + Decanoyl-ACP  (cytosol)
   Genes: hca:HPPC18_00970

26. Crotonoyl-[Acyl-Carrier-Protein] Hydratase, EC 4.2.1.58
   (R)-3-Hydroxybutanoyl-[acyl-carrier protein] <=> But-2-enoyl-[acyl-carrier protein] + H2O  (cytosol)
   Genes: hps:HPSH_07120

27. 2enoyl-acp reductase (c4:0), EC 1.3.1.9, 2.3.1.86
   NAD + Butyryl-ACP <=> NADH + 2 H+ + But-2-enoyl-[acyl-carrier protein]  (cytosol)
   Genes: hca:HPPC18_00970

28. Enoyl-[Acyl-Carrier-Protein] Reductase (Nadph) (N-C4:0), EC 1.3.1.10
   NADPH + 2 H+ + But-2-enoyl-[acyl-carrier protein] <=> NADP + Butyryl-ACP  (cytosol)
   Genes: hca:HPPC18_00970

29. Fatty-Acid Synthase, EC 2.3.1.85, 2.3.1.86, 4.2.1.58
   D-3-Hydroxydodecanoyl-[acp] <=> (2E)-Dodecenoyl-[acp] + H2O  (cytosol)
   Genes: hps:HPSH_07120

30. Trans Dodec-2-Enoyl-[Acp] Reductase, EC 1.3.1.9, 2.3.1.86
   NAD + Dodecanoyl-ACP <=> NADH + 2 H+ + (2E)-Dodecenoyl-[acp]  (cytosol)
   Genes: hca:HPPC18_00970

31. Enoyl-[Acyl-Carrier-Protein] Reductase (Nadph) (N-C12:0), EC 1.3.1.10, 1.3.1.39, 2.3.1.85
   NADPH + 2 H+ + (2E)-Dodecenoyl-[acp] <=> NADP + Dodecanoyl-ACP  (cytosol)
   Genes: hca:HPPC18_00970

32. Fatty-Acid Synthase, EC 2.3.1.85, 2.3.1.86, 4.2.1.59
   HMA <=> (2E)-Tetradecenoyl-[acp] + H2O  (cytosol)
   Genes: hps:HPSH_07120

33. C-acyltransferase(decarboxylating, oxoacyl- and enoyl-reducing), EC 1.3.1.9, 2.3.1.86
   NAD + Myristoyl-ACP <=> NADH + 2 H+ + (2E)-Tetradecenoyl-[acp]  (cytosol)
   Genes: hca:HPPC18_00970

34. C-acyltransferase(decarboxylating, oxoacyl- and enoyl-reducing and, EC 1.3.1.10, 2.3.1.85
   NADP + Myristoyl-ACP <=> NADPH + 2 H+ + (2E)-Tetradecenoyl-[acp]  (cytosol)
   Genes: hca:HPPC18_00970

35. Fatty-Acid Synthase, EC 2.3.1.85, 2.3.1.86, 4.2.1.61
   R-3-hydroxypalmitoyl-acyl-carrierprotein- + 2 H+ <=> (2E)-Hexadecenoyl-[acp] + H2O  (cytosol)
   Genes: hps:HPSH_07120

36. Hexadecanoyl-[Acyl-Carrier Protein:Malonyl-Coa, EC 1.3.1.10, 2.3.1.85
   NADPH + H+ + (2E)-Hexadecenoyl-[acp] <=> NADP + hexadecanoyl-acp  (cytosol)
   Genes: hca:HPPC18_00970

37. 2enoyl-acp reductase (c16:0), EC 1.3.1.9, 2.3.1.86
   NAD + hexadecanoyl-acp <=> NADH + H+ + (2E)-Hexadecenoyl-[acp]  (cytosol)
   Genes: hca:HPPC18_00970

38. ACCOACr, EC 6.4.1.2
   ATP + Acetyl-CoA + H2CO3 => ADP + Phosphate + H+ + Malonyl-CoA  (cytosol)
   Genes: hca:HPPC18_04675 or hca:HPPC18_05360 or hpj:jhp_0504 or hca:HPPC18_05365

39. Acyl-Coenzyme A Ligase, EC 6.2.1.3
   Palmitate + ATP + CoA => Palmitoyl-CoA + PPi + AMP + H+  (cytosol)
   Genes: ful:C4N20_00865